One subsystem of Path2Models BMID000000142510, a genome-scale metabolic model of Simiduia agarivorans (strain DSM 21679 / JCM 13881 / BCRC 17597 / SA1): 18 reactions and 17 genes.
The model assigns no subsystems; reactions are grouped by the KEGG pathway of their KEGG reaction, so a group may be only a fragment of its pathway. Arrows are two-way because the pipeline did not curate directions.

1. D-fructose-1,6-bisphosphate D-glyceraldehyde-3-phosphate-lyase (glycerone-phosphate-forming), EC 4.1.2.13
   D-fructofuranose 1,6-bisphosphate(4-) <-> D-glyceraldehyde 3-phosphate + glycerone phosphate  (intracellular)
   Genes: M5M_13745

2. D-glyceraldehyde-3-phosphate:NAD+ oxidoreductase (phosphorylating), EC 1.2.1.12, 1.2.1.13, 1.2.1.59
   H(+) + NADH(2-) + 3-phosphonato-D-glyceroyl phosphate(4-) <-> D-glyceraldehyde 3-phosphate + NAD(+) + phosphate  (intracellular)
   Genes: M5M_01210 or M5M_16345 or M5M_19500

3. D-glyceraldehyde-3-phosphate aldose-ketose-isomerase, EC 5.3.1.1
   glycerone phosphate <-> D-glyceraldehyde 3-phosphate  (intracellular)
   Genes: M5M_07365

4. Sedoheptulose-7-phosphate:D-glyceraldehyde-3-phosphate glycolaldehyde transferase, EC 2.2.1.1
   sedoheptulose 7-phosphate(2-) + D-glyceraldehyde 3-phosphate <-> D-xylulose 5-phosphate(2-) + D-ribose 5-phosphate  (intracellular)
   Genes: M5M_13720

5. D-ribose-5-phosphate aldose-ketose-isomerase, EC 5.3.1.20, 5.3.1.6
   D-ribulose 5-phosphate(2-) <-> D-ribose 5-phosphate  (intracellular)
   Genes: M5M_14130

6. D-Ribulose-5-phosphate 3-epimerase, EC 5.1.3.1
   D-xylulose 5-phosphate(2-) <-> D-ribulose 5-phosphate(2-)  (intracellular)
   Genes: M5M_15470

7. D-Fructose 6-phosphate:D-glyceraldehyde-3-phosphate glycolaldehyde transferase, EC 2.2.1.1
   D-xylulose 5-phosphate(2-) + D-erythrose 4-phosphate(2-) <-> D-glyceraldehyde 3-phosphate + beta-D-fructofuranose 6-phosphate(2-)  (intracellular)
   Genes: M5M_13720

8. D-glyceraldehyde-3-phosphate:NADP+ oxidoreductase (phosphorylating), EC 1.2.1.13, 1.2.1.59
   H(+) + 3-phosphonato-D-glyceroyl phosphate(4-) + NADPH <-> NADP(+) + D-glyceraldehyde 3-phosphate + phosphate  (intracellular)
   Genes: M5M_01210 or M5M_16345 or M5M_19500

9. (S)-Malate:NADP+ oxidoreductase(oxaloacetate-decarboxylating), EC 1.1.1.38, 1.1.1.39, 1.1.1.40, 4.1.1.3
   CO(2) + pyruvate + NADPH <-> NADP(+) + (S)-malate  (intracellular)
   Genes: M5M_14715 or M5M_17075

10. (S)-malate:NAD+ oxidoreductase, EC 1.1.1.299, 1.1.1.37, 1.1.1.38
   H(+) + NADH(2-) + oxaloacetate <-> NAD(+) + (S)-malate  (intracellular)
   Genes: M5M_03600

11. (S)-malate:NAD+ oxidoreductase (decarboxylating), EC 1.1.1.38, 1.1.1.39, 1.1.1.40, 4.1.1.3
   NAD(+) + (S)-malate <-> NADH(2-) + CO(2) + pyruvate  (intracellular)
   Genes: M5M_14715 or M5M_17075

12. ATP:oxaloacetate carboxy-lyase (transphosphorylating;phosphoenolpyruvate-forming), EC 4.1.1.49
   CO(2) + ADP + phosphoenolpyruvate <-> ATP + oxaloacetate  (intracellular)
   Genes: M5M_13255 or M5M_11040

13. phosphate:oxaloacetate carboxy-lyase (adding phosphate;phosphoenolpyruvate-forming), EC 4.1.1.31
   H(+) + oxaloacetate + phosphate <-> CO(2) + H2O + phosphoenolpyruvate  (intracellular)
   Genes: M5M_11040 or M5M_13255

14. (S)-malate:NADP+ oxidoreductase, EC 1.1.1.299, 1.1.1.82
   H(+) + oxaloacetate + NADPH <-> NADP(+) + (S)-malate  (intracellular)
   Genes: M5M_03600

15. L-Alanine:2-oxoglutarate aminotransferase, EC 2.6.1.2
   pyruvate + L-glutamate <-> 2-oxoglutarate + L-alanine zwitterion  (intracellular)
   Genes: M5M_04125 or M5M_01395

16. D-Fructose-1,6-bisphosphate 1-phosphohydrolase, EC 3.1.3.11
   H2O + D-fructofuranose 1,6-bisphosphate(4-) <-> beta-D-fructofuranose 6-phosphate(2-) + phosphate  (intracellular)
   Genes: M5M_07165

17. Sedoheptulose 1,7-bisphosphate D-glyceraldehyde-3-phosphate-lyase, EC 4.1.2.-, 4.1.2.13
   D-erythrose 4-phosphate(2-) + glycerone phosphate <-> sedoheptulose 1,7-bisphosphate(4-)  (intracellular)
   Genes: M5M_13745

18. ATP:3-phospho-D-glycerate 1-phosphotransferase, EC 2.7.2.3
   3-phosphonato-D-glyceroyl phosphate(4-) + ADP <-> 3-phospho-D-glycerate + ATP  (intracellular)
   Genes: M5M_13740

Subsystem: Carbon fixation in photosynthetic organisms